LIHC (SysBioChalmers/EnzymeConstrained_humanModels): Glycosphingolipid biosynthesis-ganglio series
Organism: Homo sapiens
27 reactions and 36 genes.

reaction | equation | compartment | EC | gene rule | PMID
(N-Acetylneuraminyl)-Galactosylglucosylceramide N-Acetylgalactosaminyltransferase | GD3 + UDP-N-acetyl-D-galactosamine -> GD2 + H+ + UDP | cytosol | 2.4.1.92 | B4GALNT1 | -
Ganglioside Galactosyltransferase | GD2 + UDP-galactose -> GD1b + H+ + UDP | cytosol | 2.4.1.62 | ENSG00000206285 or ENSG00000226936 or ENSG00000235155 or B3GALT4 or ENSG00000236802 | -
Beta-Galactoside Alpha-2, 3-Sialyltransferase | CMP-N-acetylneuraminate + GD1b -> CMP + GT1b + H+ | cytosol | 2.4.99.4 | ST3GAL1 or ST3GAL4 or ST3GAL2 | -
HMR_0845 | GT1b + H2O -> GD1b + N-acetylneuraminate | cytosol | 3.2.1.18 | NEU2 or NEU3 or NEU4 or NEU1 or ENSG00000227129 or ENSG00000234846 | -
HMR 0848 | CMP-N-acetylneuraminate + GT1b -> CMP + GQ1balpha + H+ | cytosol | 2.4.99.- | ST6GALNAC6 | -
Exo-Alpha-Sialidase | GQ1b + H2O -> GT1b + N-acetylneuraminate | cytosol | 3.2.1.18 | NEU2 or NEU3 or ENSG00000184494 or NEU4 or NEU1 or ENSG00000223957 or ENSG00000227129 or ENSG00000227315 or ENSG00000228691 or ENSG00000234343 or ENSG00000234846 or ENSG00000277926 | -
Alpha-N-Acetylneuraminate Alpha-2, 8-Sialyltransferase | CMP-N-acetylneuraminate + GD3 -> CMP + GT3 + H+ | cytosol | 2.4.99.8, 2.4.99.- | ST8SIA5 or ST8SIA1 | -
HMR_0856 | GT3 + UDP-N-acetyl-D-galactosamine -> GT2 + H+ + UDP | cytosol | 2.4.1.92 | B4GALNT1 | -
HMR_0857 | GT2 + UDP-galactose -> GT1c + H+ + UDP | cytosol | 2.4.1.62 | ENSG00000206285 or ENSG00000226936 or ENSG00000235155 or B3GALT4 or ENSG00000236802 | -
HMR_0858 | CMP-N-acetylneuraminate + GT1c -> CMP + GQ1c + H+ | cytosol | - | ST6GALNAC2 | -
(N-Acetylneuraminyl)-Galactosylglucosylceramide N-Acetylgalactosaminyltransferase | LacCer pool + UDP-N-acetyl-D-galactosamine -> GA2 + H+ + UDP | cytosol | 2.4.1.92 | B4GALNT1 | -
Ganglioside Galactosyltransferase | GA2 + UDP-galactose -> GA1 + H+ + UDP | cytosol | 2.4.1.62 | ENSG00000206285 or ENSG00000226936 or ENSG00000235155 or B3GALT4 or ENSG00000236802 | -
Beta-Galactoside Alpha-2, 3-Sialyltransferase | CMP-N-acetylneuraminate + GA1 -> CMP + GM1b + H+ | cytosol | 2.4.99.4 | ST3GAL1 or ST3GAL4 or ST3GAL2 | -
HMR 0823 | CMP-N-acetylneuraminate + GM1b -> CMP + GD1a + H+ | cytosol | 2.4.99.-, 2.4.99.7 | ST6GALNAC5 or ST6GALNAC4 or ST6GALNAC6 or ST6GALNAC3 | -
HMR_0838 | GD1a + H2O -> GM1 + N-acetylneuraminate | cytosol | 3.2.1.18 | NEU2 or NEU3 or NEU4 or NEU1 or ENSG00000227129 or ENSG00000234846 | -
Beta-Galactosidase | GM1 + H2O -> galactose + GM2 | cytosol | 3.2.1.23 | LCT and GLB1L and GLB1 and TMPPE | -
Beta-N-Acetylhexosaminidase | GM2 + H2O -> GM3 + N-acetylgalactosamine | cytosol | 3.2.1.52 | HEXB or HEXD or HEXA | -
Exo-Alpha-Sialidase | GM3 + H2O -> LacCer pool + N-acetylneuraminate | cytosol | 3.2.1.18 | NEU2 or NEU3 or ENSG00000184494 or NEU4 or NEU1 or ENSG00000223957 or ENSG00000227129 or ENSG00000227315 or ENSG00000228691 or ENSG00000234343 or ENSG00000234846 or ENSG00000277926 | -
Lactosylceramide Alpha-2, 3-Sialyltransferase | CMP-N-acetylneuraminate + LacCer pool -> CMP + GM3 + H+ | cytosol | 2.4.99.9 | ST3GAL5 | -
(N-Acetylneuraminyl)-Galactosylglucosylceramide N-Acetylgalactosaminyltransferase | GM3 + UDP-N-acetyl-D-galactosamine -> GM2 + UDP | cytosol | 2.4.1.92 | B4GALNT1 | -
Ganglioside Galactosyltransferase | GM2 + UDP-galactose -> GM1 + UDP | cytosol | 2.4.1.62 | ENSG00000206285 or ENSG00000226936 or ENSG00000235155 or B3GALT4 or ENSG00000236802 | -
Beta-Galactoside Alpha-2, 3-Sialyltransferase | CMP-N-acetylneuraminate + GM1 -> CMP + GD1a | cytosol | 2.4.99.4 | ST3GAL1 or ST3GAL4 or ST3GAL2 | -
HMR_0850 | GM2 + H2O -> GA2 + N-acetylneuraminate | cytosol | 3.2.1.18 | NEU2 or NEU3 or NEU4 or NEU1 or ENSG00000227129 or ENSG00000234846 | -
Beta-N-Acetylhexosaminidase | GA2 + H2O -> LacCer pool + N-acetylgalactosamine | cytosol | 3.2.1.52 | HEXB or HEXD or HEXA | -
Lactosylceramide Alpha-2, 3-Sialyltransferase | CMP-N-acetylneuraminate + GA2 -> CMP + GM2 | cytosol | 2.4.99.9 | ST6GALNAC2 or ST3GAL5 | -
Beta-Galactosidase | GA1 + H2O -> GA2 + galactose | cytosol | 3.2.1.23 | LCT and GLB1L and GLB1 and TMPPE | -
Lactosylceramide Alpha-2, 3-Sialyltransferase | CMP-N-acetylneuraminate + GA1 -> CMP + GM1 | cytosol | 2.4.99.9 | ST3GAL5 | -